One subsystem of AGORA2 Acinetobacter junii SH205, a genome-scale metabolic model of Acinetobacter junii SH205, version 2.01: 28 reactions and 22 genes.

- chorismate + L-glutamine -> 4-amino-4-deoxychorismate + L-glutamate in the cytosol. 4-amino-4-deoxychorismate synthase (EC 2.6.1.85), encoded by 575587.3.1767_22.peg or 575587.3.373_21.peg.
- 4-amino-4-deoxychorismate -> 4-Aminobenzoate + proton + Pyruvate in the cytosol. 4-aminobenzoate synthase (EC 4.1.3.38), encoded by 575587.3.1405.peg.
- 2-Amino-4-hydroxy-6-hydroxymethyl-7,8-dihydropteridine + 4-Aminobenzoate -> Dihydropteroate + Water in the cytosol. dihydropteroate synthase (EC 2.5.1.15), encoded by 575587.3.peg.158.
- ATP + Dihydropteroate + L-glutamate -> ADP + 7,8-Dihydrofolate + proton + hydrogenphosphate in the cytosol. dihydrofolate synthase (EC 6.3.2.12), encoded by 575587.3.905_11_19.peg.
- 7,8-Dihydrofolate + Nicotinamide adenine dinucleotide phosphate <-> Folate + Nicotinamide adenine dinucleotide phosphate - reduced in the cytosol. dihydrofolate reductase (EC 1.5.1.3), encoded by 575587.3.peg.2518.
- 7,8-Dihydrofolate + proton + Nicotinamide adenine dinucleotide phosphate - reduced <-> Nicotinamide adenine dinucleotide phosphate + 5,6,7,8-Tetrahydrofolate in the cytosol. Dihydrofolate Reductase (EC 1.5.1.3), encoded by 575587.3.2518_12.peg.
- ATP + 4 L-glutamate + 5,6,7,8-Tetrahydrofolate -> pentaglutamyl folate (THF) + ADP + 3 Water + proton + hydrogenphosphate in the cytosol. Folylpolyglutamate Synthetase (EC 6.3.2.17), encoded by 575587.3.peg.905.
- ATP + L-glutamate + 5,6,7,8-Tetrahydrofolate -> ADP + proton + hydrogenphosphate + Tetrahydrofolyl-[Glu](2) in the cytosol. TetrahydrofolateL-glutamate gamma-ligase (ADP-forming) (EC 6.3.2.17), encoded by 575587.3.905_11_19.peg.
- 4-Aminobenzoate + 6-hydroxymethyl-dihydropterin pyrophosphate -> Dihydropteroate + Diphosphate in the cytosol. dihydropteroate synthase (EC 2.5.1.15), encoded by 575587.3.peg.158.
- 2-Amino-4-hydroxy-6-hydroxymethyl-7,8-dihydropteridine diphosphate + 4-Aminobenzoate -> Dihydropteroate + Diphosphate in the cytosol. dihydropteroate synthase (EC 2.5.1.15), encoded by 575587.3.158.peg.
- 10-Formyltetrahydrofolate + ATP + 4 L-glutamate -> 10-formyltetrahydrofolate-[Glu](5) + ADP + 3 Water + proton + hydrogenphosphate in the cytosol. Folylpolyglutamate Synthetase (10Fthf) (EC 6.3.2.17), encoded by 575587.3.peg.905.
- 7,8-dihydroneopterin 3-triphosphate(4-) + 3 Water -> Dihydroneopterin + 2 proton + 3 hydrogenphosphate in the cytosol. alkaline phosphatase (Dihydroneopterin) (EC 3.1.3.1), encoded by 575587.3.peg.2273.
- Dihydroneopterin -> 2-Amino-4-hydroxy-6-hydroxymethyl-7,8-dihydropteridine + glycolaldehyde in the cytosol. dihydroneopterin aldolase (EC 4.1.2.25), encoded by 575587.3.657_7.peg.
- 2-Amino-4-hydroxy-6-hydroxymethyl-7,8-dihydropteridine + ATP -> 2-Amino-4-hydroxy-6-hydroxymethyl-7,8-dihydropteridine diphosphate + AMP + proton in the cytosol. 2-amino-4-hydroxy-6-hydroxymethyldihydropteridine diphosphokinase (EC 2.7.6.3), encoded by 575587.3.2663.peg or 575587.3.658.peg.
- Dihydroneopterin -> 6-hydroxymethyl dihydropterin + glycolaldehyde in the cytosol. dihydroneopterin aldolase (EC 4.1.2.25), encoded by 575587.3.peg.657.
- 6-hydroxymethyl dihydropterin + ATP -> 6-hydroxymethyl-dihydropterin pyrophosphate + AMP + proton in the cytosol. 6-hydroxymethyl-dihydropterin pyrophosphokinase (EC 2.7.6.3), encoded by 575587.3.peg.2663 or 575587.3.peg.658.
- meso-2,6-Diaminoheptanedioate + Water + Nicotinamide adenine dinucleotide phosphate <-> proton + L-2-Amino-6-oxopimelate + Nicotinamide adenine dinucleotide phosphate - reduced + Ammonium in the cytosol. Meso-diaminopimelate D-dehydrogenase (EC 1.4.1.16), encoded by 575587.3.1479.peg.
- 7,8-dihydroneopterin 3-triphosphate(4-) + Water -> Dihydroneopterin monophosphate + proton + Diphosphate in the cytosol. Dihydroneopterin triphosphate pyrophosphatase (EC 3.6.1.-), no gene assigned.
- Dihydroneopterin monophosphate + Water -> Dihydroneopterin + hydrogenphosphate in the cytosol. Dihydroneopterin monophosphate dephosphorylase (EC 3.6.1.-), no gene assigned.
- 5-formyltetrahydrofolate(2-) + ATP -> ADP + 5,10-Methenyltetrahydrofolate + hydrogenphosphate in the cytosol. 5-Formethyltetrahydrofolate Cyclo-Ligase (EC 6.3.3.2), encoded by 575587.3.peg.325.
- Water + 5,10-Methenyltetrahydrofolate <-> 10-Formyltetrahydrofolate + proton in the cytosol. Methenyltetrahydrofolate Cyclohydrolase (EC 3.5.4.9), encoded by 575587.3.peg.189.
- 10-Formyltetrahydrofolate + Water -> Formate + proton + 5,6,7,8-Tetrahydrofolate in the cytosol. formyltetrahydrofolate deformylase (EC 3.5.1.10), encoded by 575587.3.peg.2511.
- 5,10-Methylenetetrahydrofolate + Nicotinamide adenine dinucleotide phosphate <-> 5,10-Methenyltetrahydrofolate + Nicotinamide adenine dinucleotide phosphate - reduced in the cytosol. Methylenetetrahydrofolate Dehydrogenase (NADP) (EC 1.5.1.5), encoded by 575587.3.peg.189.
- 5-Methyltetrahydrofolate + Nicotinamide adenine dinucleotide phosphate <-> 2 proton + 5,10-Methylenetetrahydrofolate + Nicotinamide adenine dinucleotide phosphate - reduced in the cytosol. methylenetetrahydrofolate reductase NADPH2 (EC 1.5.1.20), encoded by 575587.3.peg.394.
- GTP + Water -> Formamidopyrimidine nucleoside triphosphate in the cytosol. GTP 7, 8-8, 9-Dihydrolase (EC 3.5.4.16), encoded by 575587.3.peg.366.
- Formamidopyrimidine nucleoside triphosphate + Water -> 2,5-Diaminopyrimidine nucleoside triphosphate + Formate + proton in the cytosol. Formamidopyrimidine Nucleoside Triphosphate 7, 8-8, 9-Dihydrolase (EC 3.5.4.16), encoded by 575587.3.peg.366.
- 2,5-Diaminopyrimidine nucleoside triphosphate -> 2,5-Diamino-6-(5-triphosphoryl-3,4-trihydroxy-2-oxopentyl)- amino-4-oxopyrimidine in the cytosol. GTP 7, 8-8, 9-Dihydrolase (EC 3.5.4.16), encoded by 575587.3.peg.366.
- 7,8-dihydroneopterin 3-triphosphate(4-) + Water -> 2,5-Diamino-6-(5-triphosphoryl-3,4-trihydroxy-2-oxopentyl)- amino-4-oxopyrimidine in the cytosol. 2-Amino-4-Hydroxy-6- (Erythro-1, 2, 3-Trihydroxypropyl) Dihydropteridine Triphosphate 7, 8-8, 9-Dihydrolase (EC 3.5.4.16), encoded by 575587.3.peg.366.

Subsystem: Folate metabolism